Pathway: Terpenoid backbone biosynthesis - Clostridium botulinum F 230613
KEGG pathway cbm00900
Organism: Clostridium botulinum F 230613 (Prokaryotes > Bacteria > Clostridia > Clostridium)
Genes are placed on KEGG's reference pathway by orthology. The organism may not use every step.
Class: Metabolism > Metabolism of terpenoids and polyketides

## C5 isoprenoid biosynthesis, non-mevalonate pathway (module M00096, partly present)
(1) D-Glyceraldehyde 3-phosphate + Pyruvate <=> 1-Deoxy-D-xylulose 5-phosphate. Pyruvate + D-Glyceraldehyde 3-phosphate <=> 1-Deoxy-D-xylulose 5-phosphate + CO2 (R05636, EC 2.2.1.7). Catalysed by 1-deoxy-D-xylulose-5-phosphate synthase: CBF_1928.
(2) 1-Deoxy-D-xylulose 5-phosphate => 2-C-Methyl-D-erythritol 4-phosphate. 2-C-Methyl-D-erythritol 4-phosphate + NADP+ <=> 1-Deoxy-D-xylulose 5-phosphate + NADPH + H+ (R05688, EC 1.1.1.267). Catalysed by 1-deoxy-D-xylulose-5-phosphate reductoisomerase: dxr (CBF_2472).
(3) 2-C-Methyl-D-erythritol 4-phosphate => 4-(Cytidine 5'-diphospho)-2-C-methyl-D-erythritol. 2-C-Methyl-D-erythritol 4-phosphate + CTP <=> 4-(Cytidine 5'-diphospho)-2-C-methyl-D-erythritol + Diphosphate (R05633, EC 2.7.7.60). Catalysed by 2-C-methyl-D-erythritol 4-phosphate cytidylyltransferase: ispD (CBF_3677).
(4) 4-(Cytidine 5'-diphospho)-2-C-methyl-D-erythritol => 2-Phospho-4-(cytidine 5'-diphospho)-2-C-methyl-D-erythritol. 4-(Cytidine 5'-diphospho)-2-C-methyl-D-erythritol + ATP <=> 2-Phospho-4-(cytidine 5'-diphospho)-2-C-methyl-D-erythritol + ADP (R05634, EC 2.7.1.148). Catalysed by 4-diphosphocytidyl-2-C-methyl-D-erythritol kinase: ispE (CBF_0149).
(5) 2-Phospho-4-(cytidine 5'-diphospho)-2-C-methyl-D-erythritol => 2-C-Methyl-D-erythritol 2,4-cyclodiphosphate. 2-Phospho-4-(cytidine 5'-diphospho)-2-C-methyl-D-erythritol <=> 2-C-Methyl-D-erythritol 2,4-cyclodiphosphate + CMP (R05637, EC 4.6.1.12). Catalysed by 2-C-methyl-D-erythritol 2,4-cyclodiphosphate synthase: ispF (CBF_0097).
(6) 2-C-Methyl-D-erythritol 2,4-cyclodiphosphate => 1-Hydroxy-2-methyl-2-butenyl 4-diphosphate. 2-C-Methyl-D-erythritol 2,4-cyclodiphosphate + 2 Reduced ferredoxin <=> 1-Hydroxy-2-methyl-2-butenyl 4-diphosphate + H2O + 2 Oxidized ferredoxin (R08689, EC 1.17.7.1). Catalysed by (E)-4-hydroxy-3-methylbut-2-enyl-diphosphate synthase: ispG (CBF_2470). Alternatively: 1-Hydroxy-2-methyl-2-butenyl 4-diphosphate + H2O + Oxidized flavodoxin <=> 2-C-Methyl-D-erythritol 2,4-cyclodiphosphate + Reduced flavodoxin (R10859, EC 1.17.7.3). Catalysed by (E)-4-hydroxy-3-methylbut-2-enyl-diphosphate synthase: ispG.
(7) 1-Hydroxy-2-methyl-2-butenyl 4-diphosphate => Isopentenyl diphosphate. 1-Hydroxy-2-methyl-2-butenyl 4-diphosphate + 2 Reduced ferredoxin + 2 H+ <=> Isopentenyl diphosphate + 2 Oxidized ferredoxin + H2O (R05884, EC 1.17.7.4). Catalysed by 4-hydroxy-3-methylbut-2-en-1-yl diphosphate reductase: CBF_1781.
(8) Isopentenyl diphosphate <=> Dimethylallyl diphosphate. Reaction R01123. No gene is listed for this step.

## C10-C20 isoprenoid biosynthesis, bacteria (module M00364, partly present)
(1) Dimethylallyl diphosphate + Isopentenyl diphosphate => Geranyl diphosphate. Dimethylallyl diphosphate + Isopentenyl diphosphate <=> Diphosphate + Geranyl diphosphate (R01658, EC 2.5.1.1). Catalysed by geranylgeranyl diphosphate synthase, type II: ispA (CBF_1930).
(2) Geranyl diphosphate + Isopentenyl diphosphate => trans,trans-Farnesyl diphosphate. Geranyl diphosphate + Isopentenyl diphosphate <=> Diphosphate + trans,trans-Farnesyl diphosphate (R02003, EC 2.5.1.10). Catalysed by geranylgeranyl diphosphate synthase, type II: ispA.
(3) trans,trans-Farnesyl diphosphate + Isopentenyl diphosphate => Geranylgeranyl diphosphate. trans,trans-Farnesyl diphosphate + Isopentenyl diphosphate <=> Diphosphate + Geranylgeranyl diphosphate (R02061, EC 2.5.1.29). Catalysed by geranylgeranyl diphosphate synthase, type II: ispA.

## Further reactions
  Acetyl-CoA <=> Acetoacetyl-CoA. 2 Acetyl-CoA <=> CoA + Acetoacetyl-CoA (R00238, EC 2.3.1.9). Catalysed by acetyl-CoA C-acetyltransferase: CBF_3331.
  1-Hydroxy-2-methyl-2-butenyl 4-diphosphate => Dimethylallyl diphosphate. Dimethylallyl diphosphate + 2 Oxidized ferredoxin + H2O <=> 1-Hydroxy-2-methyl-2-butenyl 4-diphosphate + 2 Reduced ferredoxin + 2 H+ (R08210, EC 1.17.7.4). Catalysed by 4-hydroxy-3-methylbut-2-en-1-yl diphosphate reductase: CBF_1781.
  trans,trans-Farnesyl diphosphate => di-trans,poly-cis-Undecaprenyl diphosphate. trans,trans-Farnesyl diphosphate + 8 Isopentenyl diphosphate <=> di-trans,poly-cis-Undecaprenyl diphosphate + 8 Diphosphate (R06447, EC 2.5.1.31). Catalysed by undecaprenyl diphosphate synthase: CBF_1398, uppS (CBF_2477).
